Latilactobacillus_curvatus_ELA204029_testmultiplegenomes (TheMEMOLab/SalmonMicrobialGenomeAtlas_SMGA): Nicotinate and nicotinamide metabolism
Organism: Latilactobacillus curvatus
7 reactions and 5 genes.
The model file names no subsystems; reactions are grouped by the subsystem or pathway that their identifiers have in BiGG, VMH, KEGG or MetaCyc, so a group may be only a fragment of its pathway.

1. ATP NAD plus 2 phosphotransferase, EC 2.7.1.23
   ATP + NAD+ <-> ADP + H+ + NADP+  (cytosol)
   Genes: Latilactobacillus_curvatus_ELA204029__testmultiplegenomes.RAST.CDS.1089

2. ATP nicotinamide nucleotide adenylyltransferase, EC 2.7.7.1, 2.7.7.18
   ATP + NMN -> Diphosphate + NAD+  (cytosol)
   Genes: Latilactobacillus_curvatus_ELA204029__testmultiplegenomes.RAST.CDS.782

3. Nicotinamide amidohydrolase, EC 3.5.1.19, 3.5.1.4
   H2O + Nicotinamide -> Ammonium + Nicotinate  (cytosol)
   Genes: Latilactobacillus_curvatus_ELA204029__testmultiplegenomes.RAST.CDS.1366

4. Nicotinate D ribonucleotide diphosphate phosphoribosyltransferase, EC 2.4.2.11
   Diphosphate + Nicotinate D-ribonucleotide <-> 5-Phospho-alpha-D-ribose 1-diphosphate + Nicotinate  (cytosol)
   Genes: Latilactobacillus_curvatus_ELA204029__testmultiplegenomes.RAST.CDS.1553

5. nicotinic acid mononucleotide pyrophosphorylase, EC 2.4.2.11, 6.3.4.21
   ATP + H2O + 5-Phospho-alpha-D-ribose 1-diphosphate + Nicotinate -> ADP + Phosphate + H+ + Diphosphate + Nicotinate D-ribonucleotide  (cytosol)
   Genes: Latilactobacillus_curvatus_ELA204029__testmultiplegenomes.RAST.CDS.1553

6. ATP nicotinamide nucleotide adenylyltransferase, EC 2.7.7.1, 2.7.7.18
   ATP + Nicotinate D-ribonucleotide <-> Diphosphate + Deamino-NAD+  (cytosol)
   Genes: Latilactobacillus_curvatus_ELA204029__testmultiplegenomes.RAST.CDS.782

7. deamido NAD plus ammonia ligase AMP forming, EC 6.3.1.5, 6.3.5.1
   ATP + Ammonium + Deamino-NAD+ -> 2 H+ + Diphosphate + NAD+ + AMP  (cytosol)
   Genes: Latilactobacillus_curvatus_ELA204029__testmultiplegenomes.RAST.CDS.1552